AGORA2 Escherichia coli DEC3C: CoA synthesis
Organism: Escherichia coli DEC3C
13 reactions and 13 genes.

1. ATP:Pantothenate 4-Phosphotransferase, EC 2.7.1.33
   ATP + pantetheine ⇌ ADP + proton + Pantetheine 4-phosphate  (cytosol)
   Genes: 868145.3.418_7.peg

2. Phosphopantetheine Adenylyltransferase (Ec 2.7.7.3)
   ATP + proton + Pantetheine 4-phosphate → Dephospho-CoA + Diphosphate  (cytosol)
   Genes: 868145.3.4852_15.peg

3. Dephospho Coenzyme A Kinase, EC 2.7.1.24
   ATP + Dephospho-CoA → ADP + Coenzyme A + proton  (cytosol)
   Genes: 868145.3.313_12.peg

4. 2 dehydropantoate formaldehyde lyase 3 methyl 2 oxobutanoate forming
   2-Dehydropantoate ⇌ 3-methyl-2-oxobutanoate + formaldehyde  (cytosol)
   Genes: BC35_RS01320 or BC35_RS28730

5. 3-methyl-2-oxobutanoate hydroxymethyltransferase, EC 2.1.2.11
   3-methyl-2-oxobutanoate + Water + 5,10-Methylenetetrahydrofolate → 2-Dehydropantoate + 5,6,7,8-Tetrahydrofolate  (cytosol)
   Genes: 868145.3.346.peg

6. 2-dehydropantoate 2-reductase, EC 1.1.1.169
   2-Dehydropantoate + proton + Nicotinamide adenine dinucleotide phosphate - reduced → Nicotinamide adenine dinucleotide phosphate + (R)-Pantoate  (cytosol)
   Genes: 868145.3.629.peg

7. pantothenate synthase, EC 6.3.2.1
   beta-alanine + ATP + (R)-Pantoate → AMP + proton + (R)-Pantothenate + Diphosphate  (cytosol)
   Genes: 868145.3.345.peg

8. Pantothenate Kinase, EC 2.7.1.33
   ATP + (R)-Pantothenate → D-4-Phosphopantothenate + ADP + proton  (cytosol)
   Genes: 868145.3.418_7.peg

9. Phosphopantothenate-Cysteine Ligase, EC 6.3.2.-, 6.3.2.5
   D-4-Phosphopantothenate + ATP + L-cysteine → N-((R)-4-Phosphopantothenoyl)-L-cysteine + AMP + proton + Diphosphate  (cytosol)
   Genes: BC35_RS03680

10. Phosphopantothenoylcysteine Decarboxylase, EC 4.1.1.36
   N-((R)-4-Phosphopantothenoyl)-L-cysteine + proton → Carbon dioxide + Pantetheine 4-phosphate  (cytosol)
   Genes: 868145.3.4857.peg

11. (R)-4-Phosphopantothenate:L-Cysteine Ligase Ec:6.3.2.5
   D-4-Phosphopantothenate + CTP + L-cysteine → N-((R)-4-Phosphopantothenoyl)-L-cysteine + CMP + proton + Diphosphate  (cytosol)
   Genes: 868145.3.4857.peg

12. acyl-carrier protein synthase, EC 2.7.8.7
   apoprotein + Coenzyme A → acyl carrier protein + proton + adenosine 3,5-bismonophosphate(4-)  (cytosol)
   Genes: BC35_RS17760 or BC35_RS08550

13. [acyl-carrier-protein] phosphodiesterase, EC 3.1.4.14
   acyl carrier protein + Water → apoprotein + proton + Pantetheine 4-phosphate  (cytosol)
   Genes: BC35_RS22150

Genes: BC35_RS01320, BC35_RS28730, BC35_RS17760, BC35_RS08550, BC35_RS22150, 868145.3.313_12.peg, 868145.3.629.peg, 868145.3.346.peg, 868145.3.345.peg, 868145.3.418_7.peg, 868145.3.4857.peg, BC35_RS03680, 868145.3.4852_15.peg